A KEGG organism pathway
Organism: Capnocytophaga sp. H2931 (Prokaryotes > Bacteria > Bacteroidota > Capnocytophaga)
Projected from a reference pathway through KEGG orthologs, so not all of it need apply to this organism.

Reactions:
* 3-(Imidazol-4-yl)-2-oxopropyl phosphate <=> L-Histidinol phosphate. L-Histidinol phosphate + 2-Oxoglutarate <=> 3-(Imidazol-4-yl)-2-oxopropyl phosphate + L-Glutamate (R03243, EC 2.6.1.9). Catalysed by histidinol-phosphate aminotransferase: CGC52_03820.
* L-Histidine => Urocanate. L-Histidine <=> Urocanate + Ammonia (R01168, EC 4.3.1.3). Catalysed by histidine ammonia-lyase: CGC52_00700.

This pathway is Histidine metabolism - Capnocytophaga sp. H2931.
KEGG pathway capq00340
Class: Metabolism > Amino acid metabolism
